One subsystem of glycanaerobicNO3 (SBRG/MetPath), a genome-scale metabolic model of Escherichia coli str. K-12 substr. MG1655: 46 reactions and 24 genes.

reaction | equation | compartment | EC | gene rule | PMID
1,4-alpha-D-glucan transport via diffusion (extracellular to periplasm) irreversible | 1,4-alpha-D-glucan [extracellular space] → 1,4-alpha-D-glucan [periplasm] | several | 2.4.1.161 | lamB | -
N-acetylneuraminate transport via diffusion (extracellular to periplasm) | N-Acetylneuraminate [extracellular space] ⇌ N-Acetylneuraminate [periplasm] | several | - | nanC or ompF or ompC | -
Adenosine transport via diffusion (extracellular to periplasm) | Adenosine [extracellular space] ⇌ Adenosine [periplasm] | several | - | tsx | -
Adenosylcobalimin transport via ton system (extermal) | Adenosylcobalamin [extracellular space] + H+ [periplasm] → H+ [cytosol] + Adenosylcobalamin [periplasm] | several | - | btuB and (tonB and exbD and exbB) | -
Aerobactin secretion (to extracellular) | Aerobactin minus Fe3 [periplasm] + H+ [periplasm] → H+ [cytosol] + Aerobactin minus Fe3 [extracellular space] | several | - | - | -
Aerobactin transport via ton system (extracellular) | Aerobactin [extracellular space] + H+ [periplasm] → H+ [cytosol] + Aerobactin [periplasm] | several | - | - | -
Cobinamide transport via ton system (extermal) | Cobinamide [extracellular space] + H+ [periplasm] → H+ [cytosol] + Cobinamide [periplasm] | several | - | btuB and (tonB and exbD and exbB) | -
Cob(1)alamin transport via ton system (extermal) | Cob(I)alamin [extracellular space] + H+ [periplasm] → H+ [cytosol] + Cob(I)alamin [periplasm] | several | - | btuB and (tonB and exbD and exbB) | -
Chloramphenicol transport via TolC system | Chloramphenicol [periplasm] + H+ [periplasm] → H+ [cytosol] + Chloramphenicol [extracellular space] | several | - | (acrA and acrB and tolC) or (acrA and acrD and tolC) | -
Coprogen transport via ton system (extracellular) | Coprogen [extracellular space] + H+ [periplasm] → H+ [cytosol] + Coprogen [periplasm] | several | - | fhuE and (tonB and exbD and exbB) | -
Copper transport out via proton antiport | Cu+ [cytosol] + H+ [extracellular space] → H+ [cytosol] + Cu+ [extracellular space] | several | - | cusC and cusF and cusB and cusA | -
Deoxyadenosine transport via diffusion (extracellular to periplasm) | Deoxyadenosine [extracellular space] ⇌ Deoxyadenosine [periplasm] | several | - | tsx | -
Deoxycytidine transport via diffusion (extracellular to periplasm) | Deoxycytidine [extracellular space] ⇌ Deoxycytidine [periplasm] | several | - | tsx | -
Fatty acid (dodecanoate) transport via facilitated irreversible diffusion (extracellular to periplasm) | Dodecanoate (n-C12:0) [extracellular space] → Dodecanoate (n-C12:0) [periplasm] | several | - | fadL | -
Doxorubicin transport via TolC system | Doxorubicin [periplasm] + H+ [periplasm] → H+ [cytosol] + Doxorubicin [extracellular space] | several | - | (acrA and acrB and tolC) or (acrA and acrD and tolC) | -
Deoxyuridine transport via diffusion (extracellular to periplasm) | Deoxyuridine [extracellular space] ⇌ Deoxyuridine [periplasm] | several | - | tsx | -
Ferric-dicitrate transport via ton system (extracellular) | Fe(III)dicitrate [extracellular space] + H+ [periplasm] → H+ [cytosol] + Fe(III)dicitrate [periplasm] | several | - | fecA and (tonB and exbD and exbB) | -
Ferric 2,3-dihydroxybenzoylserine transport via ton system (extracellular) | Ferric 2,3-dihydroxybenzoylserine [extracellular space] + H+ [periplasm] → H+ [cytosol] + Ferric 2,3-dihydroxybenzoylserine [periplasm] | several | - | (fiu and (tonB and exbD and exbB)) or (cirA and (tonB and exbD and exbB)) | -
Fe(III)hydroxamine transport via ton system (extracellular) | Fe(III)hydroxamate [extracellular space] + H+ [periplasm] → H+ [cytosol] + Fe(III)hydroxamate [periplasm] | several | - | fhuA and (tonB and exbD and exbB) | -
Ferrichrome transport via ton system (extracellular) | Ferrichrome [extracellular space] + H+ [periplasm] → H+ [cytosol] + Ferrichrome [periplasm] | several | - | fhuA and (tonB and exbD and exbB) | -
Fe-enterobactin transport via ton system (extracellular) | Fe-enterobactin [extracellular space] + H+ [periplasm] → H+ [cytosol] + Fe-enterobactin [periplasm] | several | - | fepA and (tonB and exbD and exbB) | -
Ferroxamine transport via ton system (extracellular) | Ferroxamine [extracellular space] + H+ [periplasm] → H+ [cytosol] + Ferroxamine [periplasm] | several | - | fhuA and (tonB and exbD and exbB) | -
Fusidic acid transport via TolC system | Fusidic acid [periplasm] + H+ [periplasm] → H+ [cytosol] + Fusidic acid [extracellular space] | several | - | (acrA and acrB and tolC) or (acrA and acrD and tolC) | -
Glucose transport via diffusion (extracellular to periplasm) | D-Glucose [extracellular space] → D-Glucose [periplasm] | several | - | lamB | -
Guanine transport via diffusion (extracellular to periplasm) | Guanine [extracellular space] ⇌ Guanine [periplasm] | several | - | tsx | -
Hexadecanoate transport via facilitated irreversible diffusion (extracellular to periplasm) | Hexadecanoate (n-C16:0) [extracellular space] → Hexadecanoate (n-C16:0) [periplasm] | several | - | fadL | -
Hexadecenoate transport via facilitated irreversible diffusion (extracellular to periplasm) | Hexadecenoate (n-C16:1) [extracellular space] → Hexadecenoate (n-C16:1) [periplasm] | several | - | fadL | -
Inosine transport via diffusion (extracellular to periplasm) | Inosine [extracellular space] ⇌ Inosine [periplasm] | several | - | tsx | -
Maltohexaose transport via diffusion (extracellular to periplasm) irreversible | Maltohexaose [extracellular space] → Maltohexaose [periplasm] | several | - | lamB | -
MaltopentaoseMaltotriose transport via diffusion (extracellular to periplasm) irreversible | Maltopentaose [extracellular space] → Maltopentaose [periplasm] | several | - | lamB | -
Maltotriose transport via diffusion (extracellular to periplasm) irreversible | Maltotriose [extracellular space] → Maltotriose [periplasm] | several | - | lamB | -
MaltotetraoseMaltotriose transport via diffusion (extracellular to periplasm) irreversible | Maltotetraose [extracellular space] → Maltotetraose [periplasm] | several | - | lamB | -
MaltoseMaltotriose transport via diffusion (extracellular to periplasm) irreversible | Maltose [extracellular space] → Maltose [periplasm] | several | - | lamB | -
Minocycline transport via TolC system | H+ [periplasm] + Minocycline [periplasm] → H+ [cytosol] + Minocycline [extracellular space] | several | - | (acrA and acrB and tolC) or (acrA and acrD and tolC) | -
Myo-inositol phosphate transport via diffusion (extracellular to periplasm) | Myo-Inositol hexakisphosphate [extracellular space] → Myo-Inositol hexakisphosphate [periplasm] | several | - | - | -
Octadecanoate transport via facilitated irreversible diffusion (extracellular to periplasm) | Octadecanoate (n-C18:0) [extracellular space] → Octadecanoate (n-C18:0) [periplasm] | several | - | fadL | -
Octadecenoate (n-C18:1) transport via facilitated irreversible diffusion (extracellular to periplasm) | Octadecenoate (n-C18:1) [extracellular space] → Octadecenoate (n-C18:1) [periplasm] | several | - | fadL | -
Protoheme transport irreversible out via diffusion (periplasm to extracellular) | Protoheme [periplasm] → Protoheme [extracellular space] | several | - | - | -
Tetradecanoate transport via facilitated irreversible diffusion (extracellular to periplasm) | Tetradecanoate (n-C14:0) [extracellular space] → Tetradecanoate (n-C14:0) [periplasm] | several | - | fadL | -
Tetradecenoate transport via facilitated irreversible diffusion (extracellular to periplasm) | Tetradecenoate (n-C14:1) [extracellular space] → Tetradecenoate (n-C14:1) [periplasm] | several | - | fadL | -
Tetracycline transport via TolC system | H+ [periplasm] + Tetracycline [periplasm] → H+ [cytosol] + Tetracycline [extracellular space] | several | - | (acrA and acrB and tolC) or (acrA and acrD and tolC) | -
Uridine transport via diffusion (extracellular to periplasm) | Uridine [extracellular space] ⇌ Uridine [periplasm] | several | - | tsx | -
Novobiocin transport via diffusion (extracellular to periplasm) | Novobiocin [extracellular space] ⇌ Novobiocin [periplasm] | several | - | none (spontaneous) | -
Novobiocin transport via TolC system | H+ [periplasm] + Novobiocin [periplasm] → H+ [cytosol] + Novobiocin [extracellular space] | several | - | (acrA and acrB and tolC) or (acrA and acrD and tolC) | -
Rifampin transport via diffusion (extracellular to periplasm) | Rifampin [extracellular space] ⇌ Rifampin [periplasm] | several | - | none (spontaneous) | -
Rifampin transport via TolC system | H+ [periplasm] + Rifampin [periplasm] → H+ [cytosol] + Rifampin [extracellular space] | several | - | (acrA and acrB and tolC) or (acrA and acrD and tolC) | -

Genes: lamB, nanC, ompF, ompC, tsx, btuB, tonB, exbD, exbB, acrA, acrB, tolC, acrD, fhuE, cusC, cusF, cusB, cusA, fadL, fecA, fiu, cirA, fhuA, fepA

Subsystem: Transport, Outer Membrane